# O-Antigen nucleotide sugar biosynthesis - Marivivens sp. LCG002
KEGG pathway malc00541
Organism: Marivivens sp. LCG002 (Prokaryotes > Bacteria > Alphaproteobacteria > Marivivens)
Projected from a reference pathway through KEGG orthologs, so not all of it need apply to this organism.
Class: Metabolism > Glycan biosynthesis and metabolism

[GDP-L-Fuc biosynthesis, GDP-Man => GDP-L-Fuc (module M01016, complete in this genome)]
1. GDP-mannose => GDP-4-dehydro-6-deoxy-D-mannose. GDP-mannose <=> GDP-4-dehydro-6-deoxy-D-mannose + H2O (R00888, EC 4.2.1.47). Catalysed by GDPmannose 4,6-dehydratase: gmd (QQG91_08620).
2. GDP-4-dehydro-6-deoxy-D-mannose => GDP-L-fucose. GDP-L-fucose + NADP+ <=> GDP-4-dehydro-6-deoxy-D-mannose + NADPH + H+ (R05692, EC 1.1.1.271). Catalysed by GDP-L-fucose synthase: QQG91_08625.

[UDP-ManNAc3NAcA biosynthesis, UDP-GlcNAc => UDP-ManNAc3NAcA (module M01035, partly present)]
1. UDP-N-acetyl-alpha-D-glucosamine => UDP-N-acetyl-2-amino-2-deoxy-D-glucuronate. UDP-N-acetyl-alpha-D-glucosamine + 2 NAD+ + H2O <=> UDP-N-acetyl-2-amino-2-deoxy-D-glucuronate + 2 NADH + 2 H+ (R00421, EC 1.1.1.136). Catalysed by UDP-N-acetyl-D-glucosamine dehydrogenase: QQG91_02890.
2. UDP-N-acetyl-2-amino-2-deoxy-D-glucuronate => UDP-2-acetamido-2-deoxy-alpha-D-ribo-hex-3-uluronate. UDP-N-acetyl-2-amino-2-deoxy-D-glucuronate + NAD+ <=> UDP-2-acetamido-2-deoxy-alpha-D-ribo-hex-3-uluronate + NADH + H+ (R10140, EC 1.1.1.335). Catalysed by UDP-N-acetyl-2-amino-2-deoxyglucuronate dehydrogenase: QQG91_02895.
3. UDP-2-acetamido-2-deoxy-alpha-D-ribo-hex-3-uluronate => UDP-2-acetamido-3-amino-2,3-dideoxy-alpha-D-glucuronate. UDP-2-acetamido-2-deoxy-alpha-D-ribo-hex-3-uluronate + L-Glutamate <=> UDP-2-acetamido-3-amino-2,3-dideoxy-alpha-D-glucuronate + 2-Oxoglutarate (R10141, EC 2.6.1.98). Catalysed by UDP-2-acetamido-2-deoxy-ribo-hexuluronate aminotransferase: QQG91_02905.
4. UDP-2-acetamido-3-amino-2,3-dideoxy-alpha-D-glucuronate => UDP-2,3-diacetamido-2,3-dideoxy-alpha-D-glucuronate. Acetyl-CoA + UDP-2-acetamido-3-amino-2,3-dideoxy-alpha-D-glucuronate <=> CoA + UDP-2,3-diacetamido-2,3-dideoxy-alpha-D-glucuronate (R10100, EC 2.3.1.201). Catalysed by UDP-2-acetamido-3-amino-2,3-dideoxy-glucuronate N-acetyltransferase: QQG91_02900.
5. UDP-2,3-diacetamido-2,3-dideoxy-alpha-D-glucuronate => UDP-2,3-diacetamido-2,3-dideoxy-alpha-D-mannuronate. Reaction R09600. No gene is listed for this step.

[Further reactions]
UDP-N-acetyl-alpha-D-glucosamine => UDP-2-acetamido-4-dehydro-2,6-dideoxyglucose. UDP-N-acetyl-alpha-D-glucosamine <=> UDP-2-acetamido-4-dehydro-2,6-dideoxyglucose + H2O (R10266, EC 4.2.1.135). Catalysed by UDP-N-acetylglucosamine 4,6-dehydratase: QQG91_02965.
UDP-glucose => UDP-glucuronate. UDP-glucose + H2O + 2 NAD+ <=> UDP-glucuronate + 2 NADH + 2 H+ (R00286, EC 1.1.1.22). Catalysed by UDPglucose 6-dehydrogenase: QQG91_03055.
3-Deoxy-D-manno-octulosonate => CMP-3-deoxy-D-manno-octulosonate. CTP + 3-Deoxy-D-manno-octulosonate <=> Diphosphate + CMP-3-deoxy-D-manno-octulosonate (R03351, EC 2.7.7.38). Catalysed by 3-deoxy-manno-octulosonate cytidylyltransferase (CMP-KDO synthetase): QQG91_02670.
D-Mannose 1-phosphate <=> GDP-mannose. GTP + D-Mannose 1-phosphate <=> Diphosphate + GDP-mannose (R00885, EC 2.7.7.13). Catalysed by mannose-1-phosphate guanylyltransferase / mannose-6-phosphate isomerase: QQG91_08610.
D-Glucose 1-phosphate <=> UDP-glucose. UTP + D-Glucose 1-phosphate <=> Diphosphate + UDP-glucose (R00289, EC 2.7.7.9). Catalysed by UTP--glucose-1-phosphate uridylyltransferase: galU (QQG91_13915).
N-Acetyl-alpha-D-glucosamine 1-phosphate => UDP-N-acetyl-alpha-D-glucosamine. UTP + N-Acetyl-alpha-D-glucosamine 1-phosphate <=> Diphosphate + UDP-N-acetyl-alpha-D-glucosamine (R00416, EC 2.7.7.23). Catalysed by bifunctional UDP-N-acetylglucosamine pyrophosphorylase / glucosamine-1-phosphate N-acetyltransferase: glmU (QQG91_04405).

[Modules complete in this genome]
GDP-L-Fuc biosynthesis, GDP-Man => GDP-L-Fuc (M01016)
